One subsystem of reduced_model_S23 (LewisLabUCSD/iCHO3K), a genome-scale metabolic model of an organism or community that the file does not name: 21 reactions and 25 genes.

- phosphatidylethanolamine + mannosyl-glucosaminyl-acylphosphatidylinositiol (h2) -> Diacylglycerol + phosphoethanolaminyl-mannosyl-glucosylaminyl-acylphosphatidylinositol (h5) in the endoplasmic reticulum. H2 phosphoethanolaminyl transferase, endoplasmic reticulum, encoded by Pign.
- phosphatidylethanolamine + trimannosyl-glucosaminyl-acylphosphatidylinositol (h4) -> Diacylglycerol + phosphoethanolaminyl-trimannosyl-glucosaminyl-acylphosphatidylinositol (h6) in the endoplasmic reticulum. H4 phosphoethanolaminyl transferase, endoplasmic reticulum, encoded by Pigo and Pigf.
- phosphatidylethanolamine + phosphoethanolaminyl-trimannosyl-glucosaminyl-acylphosphatidylinositol (h6) -> Diacylglycerol + (phosphoethanolaminyl-mannosyl),(phosphoethanolaminyl)-dimannosyl-glucosaminyl-acylphosphatidylinositol (h7) in the endoplasmic reticulum. H6' phosphoethanolaminyl transferase, endoplasmic reticulum, encoded by Pigf.
- phosphatidylethanolamine + (phosphoethanolaminyl-mannosyl),(phosphoethanolaminyl)-dimannosyl-glucosaminyl-acylphosphatidylinositol (h7) -> Diacylglycerol + {[pe-man-],[pe-]man},{pe-}man-glcn-acylpi in the endoplasmic reticulum. H7' phosphoethanolaminyl transferase, endoplasmic reticulum, encoded by Pign.
- {[pe-man-],[pe-]man},{pe-}man-glcn-acylpi + glycophosphatidylinositol (gpi)-anchored protein precursor -> {[(prot-pe-man),(pe)-man],[pe]}-man-glcn-acylpi + glycophosphatidylinositol (gpi) signal sequence (c-terminal peptide) in the endoplasmic reticulum. H8 transamidase, endoplasmic reticulum, encoded by Pigu and Gpaa1 and Pigk and Pigs and Pigt.
- h2o + {[(prot-pe-man),(pe)-man],[pe]}-man-glcn-acylpi -> H+ + hexadecanoate (n-c16:0) + deacylated-glycophosphatidylinositol (gpi)-anchored protein in the endoplasmic reticulum. glycophosphatidylinositol (GPI) deacylase, endoplasmic reticulum, encoded by Pgap1.
- phosphatidylethanolamine + (dimannosyl),(phosphoethanolaminyl)-mannosyl-glucosylaminyl-acylphosphatidylinositol (h6) -> Diacylglycerol + (phosphoethanolaminyl-dimannosyl),(phosphoethanolaminyl)-mannosyl-glucosaminyl-acylphosphatidylinositol (h7) in the endoplasmic reticulum. H6 phosphoethanolaminyl transferase, endoplasmic reticulum, encoded by Pigo and Pigf.
- (phosphoethanolaminyl-dimannosyl),(phosphoethanolaminyl)-mannosyl-glucosaminyl-acylphosphatidylinositol (h7) + glycophosphatidylinositol (gpi)-anchored protein precursor -> (phosphoethanolaminyl-dimannosyl),(phosphoethanolaminyl)-mannosyl-glucosaminyl-acylphosphatidylinositol + glycophosphatidylinositol (gpi) signal sequence (c-terminal peptide) in the endoplasmic reticulum. H7' transamidase, endoplasmic reticulum, encoded by Pigu and Gpaa1 and Pigk and Pigs and Pigt.
- h2o + (phosphoethanolaminyl-dimannosyl),(phosphoethanolaminyl)-mannosyl-glucosaminyl-acylphosphatidylinositol -> H+ + hexadecanoate (n-c16:0) + deacylated-(phosphoethanolaminyl-dimannosyl),(phosphoethanolaminyl)-mannosyl-glucosaminyl-acylphosphatidylinositol in the endoplasmic reticulum. glycophosphatidylinositol (GPI) deacylase, endoplasmic reticulum, encoded by Pgap1.
- ({[(mannosyl),(phosphoethanolaminyl)]-dimannosyl},{phosphoethanolaminyl})-mannosyl-glucosaminyl-acylphosphatidylinositol (m4b) + glycophosphatidylinositol (gpi)-anchored protein precursor -> glycophosphatidylinositol (gpi) signal sequence (c-terminal peptide) + ({[(mannosyl),(phosphoethanolaminyl)]-dimannosyl},{phosphoethanolaminyl})-mannosyl-glucosaminyl-acylphosphatidylinositol-protein (m4b) in the endoplasmic reticulum. M4B transamidase, endoplasmic reticulum, encoded by Pigu and Gpaa1 and Pigk and Pigs and Pigt.
- atp c10h12n5o13p3 + 1-phosphatidyl-1d-myo-inositol(1-) -> H+ + adp c10h12n5o10p2 + 1-phosphatidyl-1d-myo-inositol 5-phosphate(3-) in the endoplasmic reticulum. RE1441 (EC 2.7.1.150), encoded by Pip4k2a or Pip4k2b or Pip4k2c.
- atp c10h12n5o13p3 + 1-phosphatidyl-1d-myo-inositol 5-phosphate(3-) <-> H+ + adp c10h12n5o10p2 + phosphatidylinositol 4,5-bisphosphate in the endoplasmic reticulum. RE2972 (EC 2.7.1.149), encoded by Pip4k2a or Pip4k2b or Pip4k2c.
- atp c10h12n5o13p3 + 1-phosphatidyl-1d-myo-inositol 5-phosphate(3-) <-> H+ + adp c10h12n5o10p2 + 1-phosphatidyl-1d-myo-inositol 3,5-bisphosphate(5-) in the nucleus. RE2973, encoded by Pik3c2a or Pik3c2b or Pik3c2g.
- atp c10h12n5o13p3 + 1-phosphatidyl-1d-myo-inositol 3-phosphate(3-) <-> H+ + adp c10h12n5o10p2 + 1-phosphatidyl-1d-myo-inositol 3,5-bisphosphate(5-) in the nucleus. RE2974 (EC 2.7.1.150), no gene assigned.
- h2o + 1-phosphatidyl-1d-myo-inositol(1-) <-> H+ + phosphatidate(2-) + myo-inositol in the endoplasmic reticulum. RE3273, encoded by Pld1 or Pld2.
- atp c10h12n5o13p3 + 1-phosphatidyl-1d-myo-inositol(1-) -> H+ + adp c10h12n5o10p2 + 1-phosphatidyl-1d-myo-inositol 5-phosphate(3-) in the Golgi apparatus. 1-Phosphatidylinositol-4-Phosphate 5-Kinase (EC 2.7.1.150), encoded by LOC100750926 or Pip5k1a or Pip5kl1 or Pip5k1c.
- atp c10h12n5o13p3 + 1-phosphatidyl-1d-myo-inositol 5-phosphate(3-) <-> H+ + phosphatidylinositol 4,5-bisphosphate + adp c10h12n5o10p2 in the Golgi apparatus. RE2972 (EC 2.7.1.149), encoded by Pi4ka or Pi4kb.
- h2o + phosphatidylinositol 4,5-bisphosphate <-> phosphate + 1-phosphatidyl-1d-myo-inositol 5-phosphate(3-) in the mitochondrion. RE1447 (EC 3.1.3.66, 3.1.3.78), encoded by Oxsm.
- atp c10h12n5o13p3 + 1-phosphatidyl-1d-myo-inositol 5-phosphate(3-) -> H+ + adp c10h12n5o10p2 + phosphatidylinositol 4,5-bisphosphate in the mitochondrion. RE2972 (EC 2.7.1.149), encoded by Pi4ka or Pi4kb.
- atp c10h12n5o13p3 + 1-phosphatidyl-1d-myo-inositol 3,5-bisphosphate(5-) -> H+ + adp c10h12n5o10p2 + 1-phosphatidyl-1d-myo-inositol 3,4,5-trisphosphate(7-) in the endoplasmic reticulum. RE1957, encoded by Pip4k2a or Pip4k2b or Pip4k2c.
- h2o + 1-phosphatidyl-1d-myo-inositol 3,4,5-trisphosphate(7-) <-> phosphate + 1-phosphatidyl-1d-myo-inositol 3,5-bisphosphate(5-) in the endoplasmic reticulum. RE3268, encoded by LOC100753123.

Genes: Pgap1, Pign, Pigo, Pigf, Pigu, Gpaa1, Pigk, Pigs, Pigt, Pip4k2a, Pip4k2b, Pip4k2c, Oxsm, Pi4ka, Pi4kb, Pik3c2a, Pik3c2b, Pik3c2g, LOC100753123, Pld1, Pld2, LOC100750926, Pip5k1a, Pip5kl1, Pip5k1c

Subsystem: PHOSPHATIDYLINOSITOL PHOSPHATE METABOLISM